One subsystem of Salmonella_typhimurium_LT2_SEED_model (yw595/SEED), a genome-scale metabolic model of Salmonella enterica subsp. enterica serovar Typhimurium str. LT2: 14 reactions and 11 genes.
The model file names no subsystems; reactions are grouped by the subsystem or pathway that their identifiers have in BiGG, VMH, KEGG or MetaCyc, so a group may be only a fragment of its pathway.

1. 1,4-beta-D-Glucan glucohydrolase, EC 3.2.1.74
   H2O + CELB <-> 2 D-Glucose  (cytosol)
   Genes: peg.3649

2. Amylomaltase (maltotetraose), EC 2.4.1.25, 2.4.1.8, 3.2.1.20
   Maltose + Maltotetraose <-> D-Glucose + Maltopentaose  (cytosol)
   Genes: peg.3393

3. Amylomaltase (maltopentaose), EC 2.4.1.25, 2.4.1.8, 3.2.1.20
   Maltose + Maltopentaose <-> D-Glucose + Maltohexaose  (cytosol)
   Genes: peg.3393

4. Amylomaltase (maltotriose), EC 2.4.1.25, 2.4.1.8, 3.2.1.20
   Maltose + Amylotriose <-> D-Glucose + Maltotetraose  (cytosol)
   Genes: peg.3393

5. alpha-D-Glucoside glucohydrolase, EC 3.2.1.20
   H2O + Maltose <-> 2 D-Glucose  (cytosol)
   Genes: peg.387

6. alpha,alpha-Trehalose glucohydrolase, EC 3.2.1.28
   H2O + TRHL <-> 2 D-Glucose  (cytosol)
   Genes: (peg.3480) or (peg.1737)

7. alpha,alpha-Trehalose-6-phosphate phosphoglucohydrolase, EC 3.2.1.93
   H2O + Trehalose 6-phosphate <-> D-Glucose + D-glucose-6-phosphate  (cytosol)
   Genes: peg.4283

8. Maltodextrin glucosidase (maltotriose), EC 2.4.1.8, 3.2.1.20
   H2O + Amylotriose <-> D-Glucose + Maltose  (cytosol)
   Genes: AUTOCOMPLETION

9. Maltose-6'-phosphate 6-phosphoglucohydrolase, EC 3.2.1.122
   H2O + maltose-6-phosphate <-> D-Glucose + D-glucose-6-phosphate  (cytosol)
   Genes: AUTOCOMPLETION

10. Trehalose-6-phosphate phosphohydrolase, EC 3.1.3.12
   H2O + Trehalose 6-phosphate -> Phosphate + H+ + TRHL  (cytosol)
   Genes: peg.1868

11. beta-D-Glucoside glucohydrolase, EC 3.2.1.21
   H2O + CELB <-> 2 beta-D-Glucose  (cytosol)
   Genes: (peg.3649) or (peg.2092)

12. Sucrose:orthophosphate alpha-D-glucosyltransferase, EC 2.4.1.7
   Phosphate + H+ + Sucrose <-> D-Fructose + Glucose-1-phosphate  (cytosol)
   Genes: AUTOCOMPLETION

13. CTP:D-glucose-1-phosphate cytidylyltransferase, EC 2.7.7.33
   CTP + Glucose-1-phosphate <-> PPi + CDP-glucose  (cytosol)
   Genes: peg.2017

14. ATP:alpha-D-glucose-1-phosphate adenyltransferase, EC 2.7.7.27
   ATP + Glucose-1-phosphate <-> PPi + ADPglucose  (cytosol)
   Genes: peg.3414

Subsystem: Starch and sucrose metabolism